Glutamate metabolism in an organism or community that the file does not name
Subsystem of yeast_merged (molecular-systems-biology/thermo-flux), a genome-scale metabolic model of an organism or community that the file does not name. It holds 3 reactions.
The model file names no subsystems; reactions are grouped by the subsystem or pathway that their identifiers have in BiGG, VMH, KEGG or MetaCyc, so a group may be only a fragment of its pathway.

reaction | equation | compartment | EC | gene rule | PMID
Glutamate dehydrogenase (NADP), mitochondrial | glu-L + H2O + NADP+ ⇌ 2-Oxoglutarate + NADPH + Ammonia | mitochondrion | 1.4.1.13, 1.4.1.3, 1.4.1.4 | - | -
Glutamate dehydrogenase (NADP) | glu-L + H2O + NADP+ ⇌ 2-Oxoglutarate + NADPH + Ammonia | cytosol | 1.4.1.13, 1.4.1.3, 1.4.1.4 | - | -
Glutamine synthetase | ATP C10H12N5O13P3 + glu-L + Ammonia ⇌ ADP C10H12N5O10P2 + gln-L + Phosphate | cytosol | 6.3.1.2 | - | -